One subsystem of Enterobacter aerogenes (ChildrenGutMicrobialGEMs), a genome-scale metabolic model of Klebsiella aerogenes: 9 reactions.

reaction | equation | compartment | EC | gene rule | PMID
5-amino-6-(5-phosphoribitylamino)uracil:NADP+ 1'-oxidoreductase | NADP + 5-Amino-6--5-phosphoribitylaminouracil <=> H+ + NADPH + 5-Amino-6--5-phosphoribosylaminouracil | cyrosol | 1.1.1.193 | - | -
GTP 7,8-8,9-dihydrolase (pyrophosphate-forming) | 3 H2O + GTP => PPi + H+ + Formate + 2,5-Diamino-6-(5'-phosphoribosylamino)-4-pyrimidineone | cyrosol | 3.5.4.25 | - | -
2,5-Diamino-6-hydroxy-4-(5-phosphoribosylamino)-pyrimidine | H+ + H2O + 2,5-Diamino-6-(5'-phosphoribosylamino)-4-pyrimidineone => NH3 + 5-Amino-6--5-phosphoribosylaminouracil | cyrosol | 3.5.4.26 | - | -
3,4-Dihydroxy-2-butanone 4-phosphate synthase | D-Ribulose5-phosphate => H+ + Formate + 3-4-dihydroxy-2-butanone4-phosphate | cyrosol | 4.1.99.12 | - | -
6,7-Dimethyl-8-(1-D-ribityl)lumazine:6,7-dimethyl-8-(1-D-ribityl) | 4--1-D-Ribitylamino-5-aminouracil + 3-4-dihydroxy-2-butanone4-phosphate <=> H+ + 2 H2O + Phosphate + 6-7-Dimethyl-8--1-D-ribityllumazine | cyrosol | 2.5.1.78 | - | -
6,7-Dimethyl-8-(1-D-ribityl)lumazine:6,7-dimethyl-8-(1-D-ribityl) | 2 6-7-Dimethyl-8--1-D-ribityllumazine => Riboflavin + 4--1-D-Ribitylamino-5-aminouracil | cyrosol | 2.5.1.9 | unknown gene | -
ATP:riboflavin 5'-phosphotransferase | ATP + Riboflavin <=> ADP + FMN | cyrosol | 2.7.1.26 | - | -
ATP:FMN adenylyltransferase | ATP + FMN => PPi + FAD | cyrosol | 2.7.7.2 | - | -
pyrimidine phosphatase | H2O + 5-Amino-6--5-phosphoribitylaminouracil => H+ + Phosphate + 4--1-D-Ribitylamino-5-aminouracil | cyrosol | 3.1.3.- | unknown gene | -

Subsystem: Riboflavin metabolism